blankName (saracardoso/Metabolic_Models): Fructose and mannose metabolism
Organism: Homo sapiens
17 reactions and 27 genes.

- ATP + glyceraldehyde → ADP + GAP + H+ in the cytosol. MAR00454 (EC 2.7.1.28), no gene assigned. PMID 12125098. Closed in the default model.
- D-glucitol + NAD+ ⇌ fructose + H+ + NADH in the cytosol. MAR04315 (EC 1.1.1.14), encoded by SORD.
- ATP + fructose → ADP + fructose-6-phosphate + H+ in the cytosol. MAR04319 (EC 2.7.1.1), encoded by HKDC1 or HK1 or HK2 or HK3. PMID 16906315, 7061426, 7150652, 8717435. Closed in the default model.
- ATP + fructose-6-phosphate → ADP + fructose-2,6-bisphosphate + H+ in the cytosol. MAR04297 (EC 2.7.1.105), encoded by PFKFB4 or PFKFB2 or PFKFB1 or PFKFB3. PMID 7506254, 7688733. Closed in the default model.
- fructose-2,6-bisphosphate + H2O → fructose-6-phosphate + Pi in the cytosol. MAR04706 (EC 3.1.3.46, 3.1.3.11), encoded by TIGAR or DLX4 or PFKFB4 or PFKFB2 or PFKFB1 or PFKFB3. PMID 11245921, 12379646, 15170386, 15581487, 16316985, 2837207. Closed in the default model.
- fructose-6-phosphate ⇌ mannose-6-phosphate in the cytosol. MAR04383 (EC 5.3.1.8), encoded by MPI. PMID 10571009, 12231825, 15033941, 2085314, 7702210, 8381960.
- mannose-6-phosphate → mannose-1-phosphate in the cytosol. MAR04385 (EC 5.4.2.8), encoded by POLR3H or PMM1 or PMM2. PMID 10593562, 12889654, 15361947.
- GDP + H+ + mannose-1-phosphate → GDP-mannose + Pi in the cytosol. MAR04386 (EC 2.7.7.22, 2.7.7.13), encoded by GMPPA or RNF123 or GMPPB or AMIGO3. PMID 13876695.
- GDP-mannose → GDP-4-dehydro-6-deoxy-D-mannose + H2O in the cytosol. MAR04399 (EC 4.2.1.47), encoded by GMDS. PMID 9893952.
- GDP-4-dehydro-6-deoxy-D-mannose + H+ + NADH → GDP-L-fucose + NAD+ in the cytosol. MAR04400 (EC 1.1.1.271), encoded by GFUS. PMID 10410995, 2428310, 9603974.
- GDP-L-fucose + PPi ⇌ GTP + H+ + L-fucose-1-phosphate in the cytosol. MAR04401 (EC 2.7.7.30), encoded by TNNI3K or FPGT or FPGT-TNNI3K. PMID 5646162, 6251080.
- 6-deoxy-L-galactose + ATP ⇌ ADP + H+ + L-fucose-1-phosphate in the cytosol. MAR04402 (EC 2.7.1.52), encoded by FCSK. PMID 12056818, 12413479.
- GDP-4-dehydro-6-deoxy-D-mannose + H+ + NADPH → GDP-L-fucose + NADP+ in the cytosol. MAR08768 (EC 1.1.1.271), encoded by GFUS.
- GTP + H+ + mannose-1-phosphate → GDP-mannose + PPi in the cytosol. MAR04387 (EC 2.7.7.13), encoded by GMPPA or GMPPB or AMIGO3. PMID 10025667, 8549746, 9451026. Closed in the default model.
- D-glucitol + NADP+ → glucose + H+ + NADPH in the cytosol. MAR04316 (EC 1.1.1.21), encoded by AKR1B1 or AKR1B10. Closed in the default model.
- D-glucitol + NAD+ ⇌ glucose + H+ + NADH in the cytosol. Aldehyde Reductase (EC 1.1.1.21), no gene assigned. PMID 9537432.
- ATP + mannose → ADP + H+ + mannose-6-phosphate in the cytosol. MAR04490 (EC 2.7.1.1), encoded by HKDC1 or HK1 or HK2 or HK3. PMID 16906315, 7061426, 7150652, 8717435. Closed in the default model.

Genes: PFKFB4, PFKFB2, PFKFB1, PFKFB3, SORD, AKR1B1, AKR1B10, HKDC1, HK1, HK2, HK3, MPI, POLR3H, PMM1, PMM2, GMPPA, RNF123, GMPPB, AMIGO3, GMDS, GFUS, TNNI3K, FPGT, FPGT-TNNI3K, FCSK, TIGAR, DLX4